Pathway: Pyrimidine metabolism - Acidovorax carolinensis P3
KEGG pathway acis00240
Organism: Acidovorax carolinensis P3 (Prokaryotes > Bacteria > Betaproteobacteria > Acidovorax)
Derived from the reference map by orthology, which does not show that the pathway is active here.
Class: Metabolism > Nucleotide metabolism

Pyrimidine deoxyribonucleotide biosynthesis, UDP => dTTP (module M00938, complete in this genome)
1) UDP => dUDP. dUDP + Thioredoxin disulfide + H2O <=> Thioredoxin + UDP (R02018, EC 1.17.4.1). Catalysed by ribonucleoside-diphosphate reductase alpha chain: CBP35_14940, CBP35_16705; ribonucleoside-diphosphate reductase beta chain: CBP35_14945.
2) dUDP <=> dUTP. ATP + dUDP <=> ADP + dUTP (R02331, EC 2.7.4.6). Catalysed by nucleoside-diphosphate kinase: CBP35_05605.
3) dUTP => dUMP. dUTP + H2O <=> dUMP + Diphosphate (R02100, EC 3.6.1.23). Catalysed by dUTP diphosphatase: CBP35_05340.
4) dUMP => dTMP. dUMP + 5,10-Methylenetetrahydrofolate <=> Dihydrofolate + dTMP (R02101, EC 2.1.1.45). Catalysed by thymidylate synthase: CBP35_05785.
5) dTMP => dTDP. ATP + dTMP <=> ADP + dTDP (R02094, EC 2.7.4.9). Catalysed by dTMP kinase: CBP35_08000.
6) dTDP <=> dTTP. ATP + dTDP <=> ADP + dTTP (R02093, EC 2.7.4.6). Catalysed by nucleoside-diphosphate kinase: CBP35_05605.

Pyrimidine ribonucleotide biosynthesis, UMP => UDP/UTP,CDP/CTP (module M00052, complete in this genome)
1) UMP <=> UDP. ATP + UMP <=> ADP + UDP (R00158, EC 2.7.4.22). Catalysed by uridylate kinase: CBP35_05915.
2) UDP <=> UTP. ATP + UDP <=> ADP + UTP (R00156, EC 2.7.4.6). Catalysed by nucleoside-diphosphate kinase: CBP35_05605.
3) UTP => CTP. ATP + UTP + Ammonia <=> ADP + Orthophosphate + CTP (R00571, EC 6.3.4.2). Catalysed by CTP synthase: pyrG (CBP35_05330). Alternatively: ATP + UTP + L-Glutamine + H2O <=> ADP + Orthophosphate + CTP + L-Glutamate (R00573, EC 6.3.4.2). Catalysed by CTP synthase: pyrG.
4) CTP <=> CDP. ATP + CDP <=> ADP + CTP (R00570, EC 2.7.4.6). Catalysed by nucleoside-diphosphate kinase: CBP35_05605.

Deoxyribonucleotide biosynthesis, ADP/GDP/CDP/UDP => dATP/dGTP/dCTP/dUTP (module M00053, complete in this genome)
1) ADP => dADP. dADP + Thioredoxin disulfide + H2O <=> Thioredoxin + ADP (R02017, EC 1.17.4.1). Catalysed by ribonucleoside-diphosphate reductase alpha chain: CBP35_14940, CBP35_16705; ribonucleoside-diphosphate reductase beta chain: CBP35_14945.
2) dADP => dATP. ATP + dADP <=> ADP + dATP (R01137, EC 2.7.4.6). Catalysed by nucleoside-diphosphate kinase: CBP35_05605.
3) New starting compound: GDP => dGDP. dGDP + Thioredoxin disulfide + H2O <=> GDP + Thioredoxin (R02019, EC 1.17.4.1). Catalysed by ribonucleoside-diphosphate reductase alpha chain: CBP35_14940, CBP35_16705; ribonucleoside-diphosphate reductase beta chain: CBP35_14945.
4) dGDP => dGTP. ATP + dGDP <=> ADP + dGTP (R01857, EC 2.7.4.6). Catalysed by nucleoside-diphosphate kinase: CBP35_05605.
5) New starting compound: CDP => dCDP. dCDP + Thioredoxin disulfide + H2O <=> Thioredoxin + CDP (R02024, EC 1.17.4.1). Catalysed by ribonucleoside-diphosphate reductase alpha chain: CBP35_14940, CBP35_16705; ribonucleoside-diphosphate reductase beta chain: CBP35_14945.
6) dCDP <=> dCTP. ATP + dCDP <=> ADP + dCTP (R02326, EC 2.7.4.6). Catalysed by nucleoside-diphosphate kinase: CBP35_05605.
7) New starting compound: UDP => dUDP. Reaction R02018 (CBP35_14940, CBP35_16705, CBP35_14945), as in step 1 of module M00938.
8) dUDP <=> dUTP. Reaction R02331 (CBP35_05605), as in step 2 of module M00938.

De novo pyrimidine biosynthesis, glutamine (+ PRPP) => UMP (module M00051, partly present)
1) L-Glutamine => Carbamoyl phosphate. 2 ATP + L-Glutamine + HCO3- + H2O <=> 2 ADP + Orthophosphate + L-Glutamate + Carbamoyl phosphate (R00575, EC 6.3.5.5). Catalysed by carbamoyl-phosphate synthase large subunit: carB (CBP35_05985); carbamoyl-phosphate synthase small subunit: CBP35_05980.
2) Carbamoyl phosphate => N-Carbamoyl-L-aspartate. Carbamoyl phosphate + L-Aspartate <=> Orthophosphate + N-Carbamoyl-L-aspartate (R01397, EC 2.1.3.2). Catalysed by aspartate carbamoyltransferase catalytic subunit: CBP35_14740.
3) N-Carbamoyl-L-aspartate <=> (S)-Dihydroorotate. (S)-Dihydroorotate + H2O <=> N-Carbamoyl-L-aspartate (R01993, EC 3.5.2.3). Catalysed by dihydroorotase: CBP35_14735.
4) (S)-Dihydroorotate <=> Orotate. (S)-Dihydroorotate + Quinone <=> Orotate + Hydroquinone (R01868, EC 1.3.5.2). Catalysed by dihydroorotate dehydrogenase: CBP35_09075.
5) Orotate + 5-Phospho-alpha-D-ribose 1-diphosphate <=> Orotidine 5'-phosphate. Orotidine 5'-phosphate + Diphosphate <=> Orotate + 5-Phospho-alpha-D-ribose 1-diphosphate (R01870, EC 2.4.2.10). Catalysed by orotate phosphoribosyltransferase: CBP35_17710.
6) Orotidine 5'-phosphate => UMP. Orotidine 5'-phosphate <=> UMP + CO2 (R00965, EC 4.1.1.23). Catalysed by orotidine-5'-phosphate decarboxylase: CBP35_00440.

Further reactions
- 3-Ureidopropionate => beta-Alanine. 3-Ureidopropionate + H2O <=> beta-Alanine + CO2 + Ammonia (R00905, EC 3.5.1.6). Catalysed by beta-ureidopropionase / N-carbamoyl-L-amino-acid hydrolase: CBP35_13990.
- (R)-3-Ureidoisobutyrate => (R)-3-Amino-2-methylpropanoate. (R)-3-Ureidoisobutyrate + H2O <=> (R)-3-Amino-2-methylpropanoate + CO2 + Ammonia (R04666, EC 3.5.1.6). Catalysed by beta-ureidopropionase / N-carbamoyl-L-amino-acid hydrolase: CBP35_13990.
- Uracil => UMP. UMP + Diphosphate <=> Uracil + 5-Phospho-alpha-D-ribose 1-diphosphate (R00966, EC 2.4.2.9). Catalysed by uracil phosphoribosyltransferase: CBP35_09995; pyrimidine operon attenuation protein / uracil phosphoribosyltransferase: CBP35_14745.
- UMP => Uridine. UMP + H2O <=> Uridine + Orthophosphate (R00963, EC 3.1.3.5). Catalysed by 5'-nucleotidase: CBP35_05835, CBP35_15125; 5'-nucleotidase / UDP-sugar diphosphatase: CBP35_00560.
- Uridine <=> Uracil. Uridine + Orthophosphate <=> Uracil + alpha-D-Ribose 1-phosphate (R01876, EC 2.4.2.2). Catalysed by purine/pyrimidine-nucleoside phosphorylase: CBP35_06645.
- dUMP => dUDP. ATP + dUMP <=> ADP + dUDP (R02098, EC 2.7.4.9). Catalysed by dTMP kinase: CBP35_08000.
- dUMP => Deoxyuridine. dUMP + H2O <=> Deoxyuridine + Orthophosphate (R02102, EC 3.1.3.5, 3.1.3.89). Catalysed by 5'-nucleotidase: CBP35_05835, CBP35_15125; 5'-nucleotidase: CBP35_21230; 5'-nucleotidase / UDP-sugar diphosphatase: CBP35_00560.
- Deoxyuridine <=> Uracil. Deoxyuridine + Orthophosphate <=> Uracil + 2-Deoxy-D-ribose 1-phosphate (R02484, EC 2.4.2.4). Catalysed by thymidine phosphorylase: CBP35_09180, CBP35_11210.
- dTMP => Thymidine. dTMP + H2O <=> Thymidine + Orthophosphate (R01569, EC 3.1.3.5, 3.1.3.89). Catalysed by 5'-nucleotidase: CBP35_05835, CBP35_15125; 5'-nucleotidase: CBP35_21230; 5'-nucleotidase / UDP-sugar diphosphatase: CBP35_00560.
- Thymidine <=> Thymine + 2-Deoxy-D-ribose 1-phosphate. Thymidine + Orthophosphate <=> Thymine + 2-Deoxy-D-ribose 1-phosphate (R01570, EC 2.4.2.2, 2.4.2.4). Catalysed by thymidine phosphorylase: CBP35_09180, CBP35_11210; purine/pyrimidine-nucleoside phosphorylase: CBP35_06645.
- dTTP => dTMP. dTTP + H2O <=> dTMP + Diphosphate (R11323, EC 3.6.1.-). Catalysed by nucleoside triphosphate pyrophosphatase: CBP35_09950.
- UTP => UMP. UTP + H2O <=> UMP + Diphosphate (R00662, EC 3.6.1.-). Catalysed by nucleoside triphosphate pyrophosphatase: CBP35_09950; UTP pyrophosphatase: CBP35_10865.
- CTP => CMP. CTP + H2O <=> CMP + Diphosphate (R00515, EC 3.6.1.-). Catalysed by nucleoside triphosphate pyrophosphatase: CBP35_09950.
- Cytosine => Uracil. Cytosine + H2O <=> Uracil + Ammonia (R00974, EC 3.5.4.1). Catalysed by cytosine/creatinine deaminase: CBP35_10010.
- Cytosine <=> Cytidine. Cytidine + Orthophosphate <=> Cytosine + alpha-D-Ribose 1-phosphate (R02296, EC 2.4.2.2). Catalysed by purine/pyrimidine-nucleoside phosphorylase: CBP35_06645.
- CMP => Cytidine. CMP + H2O <=> Cytidine + Orthophosphate (R00511, EC 3.1.3.5). Catalysed by 5'-nucleotidase: CBP35_05835, CBP35_15125; 5'-nucleotidase / UDP-sugar diphosphatase: CBP35_00560.
- dCMP => Deoxycytidine. dCMP + H2O <=> Deoxycytidine + Orthophosphate (R01664, EC 3.1.3.5, 3.1.3.89). Catalysed by 5'-nucleotidase: CBP35_05835, CBP35_15125; 5'-nucleotidase: CBP35_21230; 5'-nucleotidase / UDP-sugar diphosphatase: CBP35_00560.
- 2'-Deoxy-5-hydroxymethylcytidine-5'-diphosphate => 2'-Deoxy-5-hydroxymethylcytidine-5'-triphosphate. 2'-Deoxy-5-hydroxymethylcytidine-5'-diphosphate + ATP <=> 2'-Deoxy-5-hydroxymethylcytidine-5'-triphosphate + ADP (R00139, EC 2.7.4.6). Catalysed by nucleoside-diphosphate kinase: CBP35_05605.
- dCTP => dUTP. dCTP + H2O <=> dUTP + Ammonia (R02325, EC 3.5.4.13). Catalysed by dCTP deaminase: CBP35_13845.
- 5-Methylcytosine => Thymine. 5-Methylcytosine + H2O <=> Thymine + Ammonia (R01411, EC 3.5.4.1). Catalysed by cytosine/creatinine deaminase: CBP35_10010.
- 2',3'-Cyclic UMP => 3'-UMP. 2',3'-Cyclic UMP + H2O <=> 3'-UMP (R03538, EC 3.1.4.16). Catalysed by 2',3'-cyclic-nucleotide 2'-phosphodiesterase / 3'-nucleotidase: CBP35_03970.
- 3'-UMP => Uridine. 3'-UMP + H2O <=> Uridine + Orthophosphate (R01877, EC 3.1.3.6). Catalysed by 2',3'-cyclic-nucleotide 2'-phosphodiesterase / 3'-nucleotidase: CBP35_03970.
- 2',3'-Cyclic CMP => 3'-CMP. 2',3'-Cyclic CMP + H2O <=> 3'-CMP (R03929, EC 3.1.4.16). Catalysed by 2',3'-cyclic-nucleotide 2'-phosphodiesterase / 3'-nucleotidase: CBP35_03970.
- 3'-CMP => Cytidine. 3'-CMP + H2O <=> Cytidine + Orthophosphate (R02370, EC 3.1.3.6). Catalysed by 2',3'-cyclic-nucleotide 2'-phosphodiesterase / 3'-nucleotidase: CBP35_03970.

Modules complete in this genome
- Pyrimidine ribonucleotide biosynthesis, UMP => UDP/UTP,CDP/CTP (M00052)
- Deoxyribonucleotide biosynthesis, ADP/GDP/CDP/UDP => dATP/dGTP/dCTP/dUTP (M00053)
- Pyrimidine deoxyribonucleotide biosynthesis, UDP => dTTP (M00938)
